One subsystem of Prevotella_SEED_model (itsamit/BovineGut), a genome-scale metabolic model of an organism or community that the file does not name: 15 reactions and 34 genes.
The model file names no subsystems; reactions are grouped by the subsystem or pathway that their identifiers have in BiGG, VMH, KEGG or MetaCyc, so a group may be only a fragment of its pathway.

reaction | equation | compartment | EC | gene rule | PMID
maltose glucohydrolase | H2O + Maltose → 2 D-Glucose | cytosol_0 | 3.2.1.20 | fig|6666666.670881.peg.270 or fig|6666666.670881.peg.1724 or fig|6666666.670881.peg.2293 or fig|6666666.670881.peg.115 or fig|6666666.670881.peg.2422 or fig|6666666.670881.peg.2971 or fig|6666666.670881.peg.2295 or fig|6666666.670881.peg.2292 | -
Amylomaltase (maltotetraose) | Maltose + Maltotetraose ⇌ D-Glucose + Maltopentaose | cytosol_0 | 2.4.1.25, 2.4.1.8, 3.2.1.20 | fig|6666666.670881.peg.2874 or fig|6666666.670881.peg.1443 | -
D-Glucoside glucohydrolase | H2O + D-Glucoside ⇌ D-Glucose + ROH | cytosol_0 | 3.2.1.21 | fig|6666666.670881.peg.1229 | -
Amylomaltase (maltopentaose) | Maltose + Maltopentaose ⇌ D-Glucose + Maltohexaose | cytosol_0 | 2.4.1.25, 2.4.1.8, 3.2.1.20 | fig|6666666.670881.peg.1443 or fig|6666666.670881.peg.2874 | -
Amylomaltase (maltotriose) | Maltose + Amylotriose ⇌ D-Glucose + Maltotetraose | cytosol_0 | 2.4.1.25, 2.4.1.8, 3.2.1.20 | fig|6666666.670881.peg.2874 or fig|6666666.670881.peg.1443 | -
Dextrin 6-alpha-D-glucanohydrolase | H2O + Starch ⇌ D-Glucose + Amylose | cytosol_0 | 3.2.1.33 | fig|6666666.670881.peg.2795 or fig|6666666.670881.peg.2415 or fig|6666666.670881.peg.1207 or fig|6666666.670881.peg.2553 or fig|6666666.670881.peg.2801 | -
alpha,alpha-Trehalose glucohydrolase | H2O + TRHL ⇌ 2 D-Glucose | cytosol_0 | 3.2.1.28 | fig|6666666.670881.peg.2421 | -
cellobiose glucohydrolase | H2O + CELB → 2 beta-D-Glucose | cytosol_0 | 3.2.1.21 | fig|6666666.670881.peg.2057 or fig|6666666.670881.peg.2910 or fig|6666666.670881.peg.2853 or fig|6666666.670881.peg.2040 or fig|6666666.670881.peg.2420 or fig|6666666.670881.peg.422 or fig|6666666.670881.peg.2814 or fig|6666666.670881.peg.2709 or fig|6666666.670881.peg.2775 or fig|6666666.670881.peg.1909 or fig|6666666.670881.peg.1233 or fig|6666666.670881.peg.1229 | -
UDPglucuronate 4-epimerase | UDPglucuronate ⇌ UDPgalacturonate | cytosol_0 | 5.1.3.6 | fig|6666666.670881.peg.1298 | -
3 phospho D glyceroyl phosphate alpha D glucose 1 phosphate 6 phosphotransferase | H+ + Glucose-1-phosphate + 1,3-Bisphospho-D-glycerate ⇌ 3-Phosphoglycerate + alpha-D-glucose-1,6-biphosphate | cytosol_0 | 2.7.1.106 | fig|6666666.670881.peg.1269 | -
beta-D-Glucose 1-phosphate 1,6-phosphomutase | beta-D-Glucose 1-phosphate ⇌ beta-D-Glucose 6-phosphate | cytosol_0 | 5.4.2.6 | fig|6666666.670881.peg.1883 or fig|6666666.670881.peg.1883 | -
Sucrose 6-phosphate fructohydrolase | H2O + 6-Phosphosucrose ⇌ D-glucose-6-phosphate + D-Fructose | cytosol_0 | 3.2.1.26 | fig|6666666.670881.peg.2873 | -
CTP alpha D glucose 1 phosphate cytidylyltransferase | CTP + Glucose-1-phosphate ⇌ PPi + CDP-glucose | cytosol_0 | 2.7.7.33 | fig|6666666.670881.peg.441 | -
cellobiose glucohydrolase | H2O + CELB → 2 D-Glucose | cytosol_0 | 3.2.1.21, 3.2.1.74 | fig|6666666.670881.peg.2814 or fig|6666666.670881.peg.2709 or fig|6666666.670881.peg.2775 or fig|6666666.670881.peg.1909 or fig|6666666.670881.peg.1233 or fig|6666666.670881.peg.2057 or fig|6666666.670881.peg.2910 or fig|6666666.670881.peg.2853 or fig|6666666.670881.peg.2420 or fig|6666666.670881.peg.2040 or fig|6666666.670881.peg.422 or fig|6666666.670881.peg.1229 | -
GTP:alpha-D-glucose-1-phosphate guanylyltransferase | GTP + Glucose-1-phosphate ⇌ PPi + GDP-glucose | cytosol_0 | 2.7.7.34 | fig|6666666.670881.peg.1377 | -

Genes: fig|6666666.670881.peg.270, fig|6666666.670881.peg.1724, fig|6666666.670881.peg.2293, fig|6666666.670881.peg.115, fig|6666666.670881.peg.2422, fig|6666666.670881.peg.2971, fig|6666666.670881.peg.2295, fig|6666666.670881.peg.2292, fig|6666666.670881.peg.2874, fig|6666666.670881.peg.1443, fig|6666666.670881.peg.1229, fig|6666666.670881.peg.2057, fig|6666666.670881.peg.2910, fig|6666666.670881.peg.2853, fig|6666666.670881.peg.2040, fig|6666666.670881.peg.2420, fig|6666666.670881.peg.422, fig|6666666.670881.peg.2814, fig|6666666.670881.peg.2709, fig|6666666.670881.peg.2775, fig|6666666.670881.peg.1909, fig|6666666.670881.peg.1233, fig|6666666.670881.peg.1298, fig|6666666.670881.peg.1269, fig|6666666.670881.peg.1883, fig|6666666.670881.peg.2873, fig|6666666.670881.peg.441, fig|6666666.670881.peg.2795, fig|6666666.670881.peg.2415, fig|6666666.670881.peg.1207, fig|6666666.670881.peg.2553, fig|6666666.670881.peg.2801, fig|6666666.670881.peg.2421, fig|6666666.670881.peg.1377

Subsystem: Starch and sucrose metabolism